Exchange/demand reaction in Mycoplasma hominis ATCC 23114
Subsystem of AGORA2 Mycoplasma hominis ATCC 23114, a genome-scale metabolic model of Mycoplasma hominis ATCC 23114, version 2.01. It holds 116 reactions and 100 genes.
Reactions are grouped by the subsystem they have in other AGORA2 strains.

- ATP + Water => ADP + proton + hydrogenphosphate in the cytoplasm. Demand for ATP, Cytosolic, no gene assigned. MetaNetX MNXR892.
- => DNA replication in the cytoplasm. DNA replication, encoded by g.26459.CDS.75 and g.26459.CDS.482 and g.26459.CDS.516 and unknown genes and g.26459.CDS.248 and (g.26459.CDS.368 or g.26459.CDS.488 or g.26459.CDS.42) and g.26459.CDS.234 and g.26459.CDS.490 and g.26459.CDS.78 and unknown gene and g.26459.CDS.439 and g.26459.CDS.6 and g.26459.CDS.24 and g.26459.CDS.36 and g.26459.CDS.424 and g.26459.CDS.99 and g.26459.CDS.312 and g.26459.CDS.447 and unknown genes and g.26459.CDS.71 and g.26459.CDS.124.
- => Protein biosynthesis in the cytoplasm. Protein biosynthesis, encoded by g.26459.CDS.402 and g.26459.CDS.563 and g.26459.CDS.494 and g.26459.CDS.422 and g.26459.CDS.353 and g.26459.CDS.414 and g.26459.CDS.404 and g.26459.CDS.429 and g.26459.CDS.539 and g.26459.CDS.91 and g.26459.CDS.190 and g.26459.CDS.566 and g.26459.CDS.38 and g.26459.CDS.108 and g.26459.CDS.400 and g.26459.CDS.184 and g.26459.CDS.530 and g.26459.CDS.272 and g.26459.CDS.131 and g.26459.CDS.548 and unknown gene and g.26459.CDS.220 and g.26459.CDS.197 and g.26459.CDS.275 and g.26459.CDS.119 and unknown gene and g.26459.CDS.128 and g.26459.CDS.246 and g.26459.CDS.505 and g.26459.CDS.369 and g.26459.CDS.216 and g.26459.CDS.354 and g.26459.CDS.513 and g.26459.CDS.409 and g.26459.CDS.8 and g.26459.CDS.346 and g.26459.CDS.540 and g.26459.CDS.240 and g.26459.CDS.405 and g.26459.CDS.544 and g.26459.CDS.558 and unknown genes and g.26459.CDS.196 and g.26459.CDS.16 and g.26459.CDS.243 and g.26459.CDS.349 and g.26459.CDS.454 and g.26459.CDS.74 and g.26459.CDS.59 and g.26459.CDS.97 and g.26459.CDS.327 and g.26459.CDS.344 and unknown gene and g.26459.CDS.348 and g.26459.CDS.115 and g.26459.CDS.564 and unknown gene and g.26459.CDS.423 and g.26459.CDS.171 and g.26459.CDS.326 and g.26459.CDS.61 and g.26459.CDS.162 and g.26459.CDS.46 and g.26459.CDS.416 and unknown gene and g.26459.CDS.292 and g.26459.CDS.390 and g.26459.CDS.483 and g.26459.CDS.60 and g.26459.CDS.380 and g.26459.CDS.175 and g.26459.CDS.57 and g.26459.CDS.438 and g.26459.CDS.457 and g.26459.CDS.338 and g.26459.CDS.297.
- => RNA transcription in the cytoplasm. RNA transcription, encoded by unknown gene and g.26459.CDS.295 and g.26459.CDS.121 and unknown gene and g.26459.CDS.137 and unknown gene and g.26459.CDS.236 and g.26459.CDS.311 and g.26459.CDS.55 and g.26459.CDS.361 and g.26459.CDS.542 and g.26459.CDS.139 and g.26459.CDS.492.
Boundary reactions, cytoplasm, leaves the system: cardiolipin (tetraoctadecanoyl, n-C18:0); cardiolipin (14-methyl-hexadecanoyl, anteiso-C17); cardiolipin (15-methyl-hexadecanoyl, iso-C17).
Boundary reactions, extracellular, both ways: 4-Aminobenzoate; Acetate; Acetaldehyde; N-acetyl-D-glucosamine; Adenine; Adenosine; Adenosylcobalamin; L-alanine; L-alanyl-L-aspartate; L-alanyl-L-glutamine; L-alanyl-L-glutamate; L-alanylglycine; L-alanyl-L-histidine; L-alanyl-L-leucine; L-alanyl-L-threonine; L-arabinose; L-arginine; L-asparagine; L-aspartate; Biotin; calcium(2+); L-cysteinylglycine; cholesterol; Citrate; Chloride; Carbon dioxide; Co2+; Cu2+; L-cysteine; 2-deoxyadenosine; Deoxycytidine; Gemcitabine; 2,2-Difluorodeoxyuridine; Deoxyguanosine; Fe2+; Fe3+; Folate; Formate; Fumarate; D-glucose; L-glutamine; L-glutamate; Glycine; Glycyl-L-asparagine; Glycyl-L-aspartate; Glycerol; Glycerol 3-phosphate; Gly-Cys; Glycyl-L-glutamine; Glycyl-L-glutamate; Glycylleucine; Glycyl-L-methionine; Glycylphenylalanine; Glycylproline; Glycyl-L-tyrosine; Oxidized glutathione; Guanine; proton; Water; Hydrogen sulfide; L-histidine; Hypoxanthine; L-isoleucine; Inosine; potassium; L-lactate; L-leucine; L-lysine; Maltose; L-methionine; L-methionyl-L-alanine; magnesium; Mn2+; Menaquinone 8; Nicotinate; Nicotinamide; Ammonium; Nitrate; O2; octadecanoate (n-C18:0); Ornithine; Orotate; L-phenylalanine; Protoheme; (R)-Pantothenate; L-proline; Putrescine; Pyridoxamine; Pyridoxal; Pyridoxal 5-phosphate; Pyridoxine; Pyruvate; Ubiquinone-8; Riboflavin; L-serine; Siroheme; sulfate; Spermidine; Succinate; Thiamin; L-threonine; Thymidine; L-tryptophan; L-tyrosine; uracil; L-valine; Xanthine; Zinc.
Boundary reactions, cytoplasm, both ways: Produced biomass.

Genes: g.26459.CDS.75, g.26459.CDS.482, g.26459.CDS.516, g.26459.CDS.248, g.26459.CDS.368, g.26459.CDS.488, g.26459.CDS.42, g.26459.CDS.234, g.26459.CDS.490, g.26459.CDS.78, g.26459.CDS.439, g.26459.CDS.6, g.26459.CDS.24, g.26459.CDS.36, g.26459.CDS.424, g.26459.CDS.99, g.26459.CDS.312, g.26459.CDS.447, g.26459.CDS.71, g.26459.CDS.124, g.26459.CDS.402, g.26459.CDS.563, g.26459.CDS.494, g.26459.CDS.422, g.26459.CDS.353, g.26459.CDS.414, g.26459.CDS.404, g.26459.CDS.429, g.26459.CDS.539, g.26459.CDS.91, g.26459.CDS.190, g.26459.CDS.566, g.26459.CDS.38, g.26459.CDS.108, g.26459.CDS.400, g.26459.CDS.184, g.26459.CDS.530, g.26459.CDS.272, g.26459.CDS.131, g.26459.CDS.548, g.26459.CDS.220, g.26459.CDS.197, g.26459.CDS.275, g.26459.CDS.119, g.26459.CDS.128, g.26459.CDS.246, g.26459.CDS.505, g.26459.CDS.369, g.26459.CDS.216, g.26459.CDS.354, g.26459.CDS.513, g.26459.CDS.409, g.26459.CDS.8, g.26459.CDS.346, g.26459.CDS.540, g.26459.CDS.240, g.26459.CDS.405, g.26459.CDS.544, g.26459.CDS.558, g.26459.CDS.196, g.26459.CDS.16, g.26459.CDS.243, g.26459.CDS.349, g.26459.CDS.454, g.26459.CDS.74, g.26459.CDS.59, g.26459.CDS.97, g.26459.CDS.327, g.26459.CDS.344, g.26459.CDS.348, g.26459.CDS.115, g.26459.CDS.564, g.26459.CDS.423, g.26459.CDS.171, g.26459.CDS.326, g.26459.CDS.61, g.26459.CDS.162, g.26459.CDS.46, g.26459.CDS.416, g.26459.CDS.292, g.26459.CDS.390, g.26459.CDS.483, g.26459.CDS.60, g.26459.CDS.380, g.26459.CDS.175, g.26459.CDS.57, g.26459.CDS.438, g.26459.CDS.457, g.26459.CDS.338, g.26459.CDS.297, g.26459.CDS.295, g.26459.CDS.121, g.26459.CDS.137, g.26459.CDS.236, g.26459.CDS.311, g.26459.CDS.55, g.26459.CDS.361, g.26459.CDS.542, g.26459.CDS.139, g.26459.CDS.492